O-Antigen nucleotide sugar biosynthesis - Helicobacter cetorum MIT 99-5656
KEGG pathway hcm00541
Organism: Helicobacter cetorum MIT 99-5656 (Prokaryotes > Bacteria > Campylobacterota > Helicobacter)
Genes are placed on KEGG's reference pathway by orthology. The organism may not use every step.
Class: Metabolism > Glycan biosynthesis and metabolism

[CMP-Pse5Ac7Ac biosynthesis, UDP-GlcNAc => CMP-Pse5Ac7Ac (module M01007, complete in this genome)]
(1) UDP-N-acetyl-alpha-D-glucosamine => UDP-2-acetamido-2,6-dideoxy-beta-L-arabino-hexos-4-ulose. UDP-N-acetyl-alpha-D-glucosamine <=> UDP-2-acetamido-2,6-dideoxy-beta-L-arabino-hexos-4-ulose + H2O (R09697, EC 4.2.1.115). Catalysed by UDP-N-acetylglucosamine 4,6-dehydratase: HCD_01650.
(2) UDP-2-acetamido-2,6-dideoxy-beta-L-arabino-hexos-4-ulose => UDP-4-amino-4,6-dideoxy-N-acetyl-beta-L-altrosamine. UDP-4-amino-4,6-dideoxy-N-acetyl-beta-L-altrosamine + 2-Oxoglutarate <=> UDP-2-acetamido-2,6-dideoxy-beta-L-arabino-hexos-4-ulose + L-Glutamate (R09825, EC 2.6.1.92). Catalysed by UDP-4-amino-4,6-dideoxy-L-N-acetyl-beta-L-altrosamine transaminase: HCD_07475.
(3) UDP-4-amino-4,6-dideoxy-N-acetyl-beta-L-altrosamine => UDP-2,4-bis(acetamido)-2,4,6-trideoxy-beta-L-altropyranose. UDP-4-amino-4,6-dideoxy-N-acetyl-beta-L-altrosamine + Acetyl-CoA <=> UDP-2,4-bis(acetamido)-2,4,6-trideoxy-beta-L-altropyranose + CoA (R09842, EC 2.3.1.202). Catalysed by UDP-4-amino-4,6-dideoxy-N-acetyl-beta-L-altrosamine N-acetyltransferase: HCD_02150.
(4) UDP-2,4-bis(acetamido)-2,4,6-trideoxy-beta-L-altropyranose => 2,4-Bis(acetamido)-2,4,6-trideoxy-beta-L-altropyranose. UDP-2,4-bis(acetamido)-2,4,6-trideoxy-beta-L-altropyranose + H2O <=> 2,4-Bis(acetamido)-2,4,6-trideoxy-beta-L-altropyranose + UDP (R09834, EC 3.6.1.57). Catalysed by UDP-2,4-diacetamido-2,4,6-trideoxy-beta-L-altropyranose hydrolase: HCD_02155.
(5) 2,4-Bis(acetamido)-2,4,6-trideoxy-beta-L-altropyranose => Pseudaminic acid. 2,4-Bis(acetamido)-2,4,6-trideoxy-beta-L-altropyranose + Phosphoenolpyruvate + H2O <=> Pseudaminic acid + Orthophosphate (R09841, EC 2.5.1.97). Catalysed by pseudaminic acid synthase: HCD_03040.
(6) Pseudaminic acid => CMP-pseudaminic acid. Pseudaminic acid + CTP <=> CMP-pseudaminic acid + Diphosphate (R09843, EC 2.7.7.81). Catalysed by pseudaminic acid cytidylyltransferase: HCD_02160.

[GDP-L-Fuc biosynthesis, GDP-Man => GDP-L-Fuc (module M01016, complete in this genome)]
(1) GDP-mannose => GDP-4-dehydro-6-deoxy-D-mannose. GDP-mannose <=> GDP-4-dehydro-6-deoxy-D-mannose + H2O (R00888, EC 4.2.1.47). Catalysed by GDPmannose 4,6-dehydratase: HCD_00060.
(2) GDP-4-dehydro-6-deoxy-D-mannose => GDP-L-fucose. GDP-L-fucose + NADP+ <=> GDP-4-dehydro-6-deoxy-D-mannose + NADPH + H+ (R05692, EC 1.1.1.271). Catalysed by GDP-L-fucose synthase: HCD_00055.

[Further reactions]
- UDP-N-acetyl-alpha-D-glucosamine => N-Acetyl-D-mannosamine. UDP-N-acetyl-alpha-D-glucosamine + H2O <=> N-Acetyl-D-mannosamine + UDP (R00414, EC 3.2.1.183). Catalysed by UDP-N-acetylglucosamine 2-epimerase (hydrolysing): HCD_01690.
- UDP-N-acetyl-2-amino-2-deoxy-D-glucuronate => UDP-2-acetamido-2-deoxy-alpha-D-ribo-hex-3-uluronate. UDP-N-acetyl-2-amino-2-deoxy-D-glucuronate + NAD+ <=> UDP-2-acetamido-2-deoxy-alpha-D-ribo-hex-3-uluronate + NADH + H+ (R10140, EC 1.1.1.335). Catalysed by UDP-N-acetyl-2-amino-2-deoxyglucuronate dehydrogenase: HCD_05220.
- D-Glucose 1-phosphate <=> UDP-glucose. UTP + D-Glucose 1-phosphate <=> Diphosphate + UDP-glucose (R00289, EC 2.7.7.9). Catalysed by UTP--glucose-1-phosphate uridylyltransferase: HCD_06765.
- N-Acetyl-alpha-D-glucosamine 1-phosphate => UDP-N-acetyl-alpha-D-glucosamine. UTP + N-Acetyl-alpha-D-glucosamine 1-phosphate <=> Diphosphate + UDP-N-acetyl-alpha-D-glucosamine (R00416, EC 2.7.7.23). Catalysed by bifunctional UDP-N-acetylglucosamine pyrophosphorylase / glucosamine-1-phosphate N-acetyltransferase: glmU (HCD_05210).

[Other genes on the map]
- HCD_02525: UDP-glucose 4-epimerase [K01784; EC 5.1.3.2]

[Modules complete in this genome]
- CMP-KDO biosynthesis, ribulose-5P => CMP-KDO (M00063)
- ADP-LDmanHep biosynthesis, sedoheptulose-7P => ADP-LDmanHep (M00064)
- GDP-L-Fuc biosynthesis, GDP-Man => GDP-L-Fuc (M01016)
- CMP-Pse5Ac7Ac biosynthesis, UDP-GlcNAc => CMP-Pse5Ac7Ac (M01007)
